A KEGG organism pathway
Organism: Pseudonocardia sp. DSM 110487 (Prokaryotes > Bacteria > Actinomycetota > Pseudonocardia)
The steps and any description are KEGG's general ones. This genome's genes are matched to them by orthology.
Only part of this genome's gene assignments is listed here.

Reaction sequence 1 (genes listed for only part of it):
1. Palmitoyl-CoA => trans-Hexadec-2-enoyl-CoA. Palmitoyl-CoA + FAD <=> trans-Hexadec-2-enoyl-CoA + FADH2 (R01279, EC 1.3.3.6, 1.3.8.7, 1.3.8.8). Catalysed by acyl-CoA oxidase: K1T35_45890; acyl-CoA dehydrogenase: K1T35_18710, K1T35_20240, K1T35_20405, K1T35_23775, K1T35_44650; long-chain-acyl-CoA dehydrogenase: K1T35_14055, K1T35_36085.
2. trans-Hexadec-2-enoyl-CoA <=> (S)-3-Hydroxyhexadecanoyl-CoA. (S)-3-Hydroxyhexadecanoyl-CoA <=> trans-Hexadec-2-enoyl-CoA + H2O (R04738, EC 4.2.1.17). Catalysed by enoyl-CoA hydratase: K1T35_40390, K1T35_43910; 3-hydroxyacyl-CoA dehydrogenase / enoyl-CoA hydratase / 3-hydroxybutyryl-CoA epimerase: K1T35_03595.
3. (S)-3-Hydroxyhexadecanoyl-CoA <=> 3-Oxopalmitoyl-CoA. (S)-3-Hydroxyhexadecanoyl-CoA + NAD+ <=> 3-Oxopalmitoyl-CoA + NADH + H+ (R04737, EC 1.1.1.35). Catalysed by 3-hydroxyacyl-CoA dehydrogenase / enoyl-CoA hydratase / 3-hydroxybutyryl-CoA epimerase: K1T35_03595.
4. 3-Oxopalmitoyl-CoA <=> Tetradecanoyl-CoA + Acetyl-CoA. Tetradecanoyl-CoA + Acetyl-CoA <=> CoA + 3-Oxopalmitoyl-CoA (R03991, EC 2.3.1.16). Catalysed by acetyl-CoA acyltransferase: K1T35_06320, K1T35_19720, K1T35_36065, K1T35_37165.
5. Tetradecanoyl-CoA => trans-Tetradec-2-enoyl-CoA. Tetradecanoyl-CoA + FAD <=> trans-Tetradec-2-enoyl-CoA + FADH2 (R03990, EC 1.3.3.6, 1.3.8.7, 1.3.8.8). Catalysed by acyl-CoA oxidase: K1T35_45890; acyl-CoA dehydrogenase: K1T35_18710, K1T35_20240, K1T35_20405, K1T35_23775, K1T35_44650; long-chain-acyl-CoA dehydrogenase: K1T35_14055, K1T35_36085.
6. trans-Tetradec-2-enoyl-CoA <=> (S)-3-Hydroxytetradecanoyl-CoA. (S)-3-Hydroxytetradecanoyl-CoA <=> trans-Tetradec-2-enoyl-CoA + H2O (R04740, EC 4.2.1.17). Catalysed by enoyl-CoA hydratase: K1T35_40390, K1T35_43910; 3-hydroxyacyl-CoA dehydrogenase / enoyl-CoA hydratase / 3-hydroxybutyryl-CoA epimerase: K1T35_03595.
7. (S)-3-Hydroxytetradecanoyl-CoA <=> 3-Oxotetradecanoyl-CoA. (S)-3-Hydroxytetradecanoyl-CoA + NAD+ <=> 3-Oxotetradecanoyl-CoA + NADH (R04739, EC 1.1.1.35). Catalysed by 3-hydroxyacyl-CoA dehydrogenase / enoyl-CoA hydratase / 3-hydroxybutyryl-CoA epimerase: K1T35_03595.
8. 3-Oxotetradecanoyl-CoA <=> Lauroyl-CoA + Acetyl-CoA. Lauroyl-CoA + Acetyl-CoA <=> CoA + 3-Oxotetradecanoyl-CoA (R03858, EC 2.3.1.16). Catalysed by acetyl-CoA acyltransferase: K1T35_06320, K1T35_19720, K1T35_36065, K1T35_37165.
9. Lauroyl-CoA => 2-trans-Dodecenoyl-CoA. Lauroyl-CoA + FAD <=> 2-trans-Dodecenoyl-CoA + FADH2 (R03857, EC 1.3.3.6, 1.3.8.7, 1.3.8.8). Catalysed by acyl-CoA oxidase: K1T35_45890; acyl-CoA dehydrogenase: K1T35_18710, K1T35_20240, K1T35_20405, K1T35_23775, K1T35_44650; long-chain-acyl-CoA dehydrogenase: K1T35_14055, K1T35_36085.
10. 2-trans-Dodecenoyl-CoA <=> (S)-3-Hydroxydodecanoyl-CoA. (S)-3-Hydroxydodecanoyl-CoA <=> 2-trans-Dodecenoyl-CoA + H2O (R04170, EC 4.2.1.17). Catalysed by enoyl-CoA hydratase: K1T35_40390, K1T35_43910; 3-hydroxyacyl-CoA dehydrogenase / enoyl-CoA hydratase / 3-hydroxybutyryl-CoA epimerase: K1T35_03595.
11. (S)-3-Hydroxydodecanoyl-CoA <=> 3-Oxododecanoyl-CoA. (S)-3-Hydroxydodecanoyl-CoA + NAD+ <=> 3-Oxododecanoyl-CoA + NADH + H+ (R04741, EC 1.1.1.35). Catalysed by 3-hydroxyacyl-CoA dehydrogenase / enoyl-CoA hydratase / 3-hydroxybutyryl-CoA epimerase: K1T35_03595.
12. 3-Oxododecanoyl-CoA <=> Decanoyl-CoA + Acetyl-CoA. Decanoyl-CoA + Acetyl-CoA <=> CoA + 3-Oxododecanoyl-CoA (R04742, EC 2.3.1.16). Catalysed by acetyl-CoA acyltransferase: K1T35_06320, K1T35_19720, K1T35_36065, K1T35_37165.
13. Decanoyl-CoA => trans-Dec-2-enoyl-CoA. Decanoyl-CoA + FAD <=> trans-Dec-2-enoyl-CoA + FADH2 (R04754, EC 1.3.3.6, 1.3.8.7, 1.3.8.8). Catalysed by acyl-CoA oxidase: K1T35_45890; acyl-CoA dehydrogenase: K1T35_18710, K1T35_20240, K1T35_20405, K1T35_23775, K1T35_44650; long-chain-acyl-CoA dehydrogenase: K1T35_14055, K1T35_36085.
14. trans-Dec-2-enoyl-CoA <=> (S)-Hydroxydecanoyl-CoA. (S)-Hydroxydecanoyl-CoA <=> trans-Dec-2-enoyl-CoA + H2O (R04744, EC 4.2.1.17). Catalysed by enoyl-CoA hydratase: K1T35_40390, K1T35_43910; 3-hydroxyacyl-CoA dehydrogenase / enoyl-CoA hydratase / 3-hydroxybutyryl-CoA epimerase: K1T35_03595.
15. (S)-Hydroxydecanoyl-CoA <=> 3-Oxodecanoyl-CoA. Reaction R04743.
16. 3-Oxodecanoyl-CoA <=> Octanoyl-CoA + Acetyl-CoA. Octanoyl-CoA + Acetyl-CoA <=> CoA + 3-Oxodecanoyl-CoA (R03778, EC 2.3.1.16). Catalysed by acetyl-CoA acyltransferase: K1T35_06320, K1T35_19720, K1T35_36065, K1T35_37165.
17. Octanoyl-CoA => trans-Oct-2-enoyl-CoA. Octanoyl-CoA + FAD <=> trans-Oct-2-enoyl-CoA + FADH2 (R03777, EC 1.3.3.6, 1.3.8.7, 1.3.8.8). Catalysed by acyl-CoA oxidase: K1T35_45890; acyl-CoA dehydrogenase: K1T35_18710, K1T35_20240, K1T35_20405, K1T35_23775, K1T35_44650; long-chain-acyl-CoA dehydrogenase: K1T35_14055, K1T35_36085.
18. trans-Oct-2-enoyl-CoA <=> (S)-3-Hydroxyoctanoyl-CoA. (S)-3-Hydroxyoctanoyl-CoA <=> trans-Oct-2-enoyl-CoA + H2O (R04746, EC 4.2.1.17). Catalysed by enoyl-CoA hydratase: K1T35_40390, K1T35_43910; 3-hydroxyacyl-CoA dehydrogenase / enoyl-CoA hydratase / 3-hydroxybutyryl-CoA epimerase: K1T35_03595.
19. (S)-3-Hydroxyoctanoyl-CoA <=> 3-Oxooctanoyl-CoA. (S)-3-Hydroxyoctanoyl-CoA + NAD+ <=> 3-Oxooctanoyl-CoA + NADH + H+ (R04745, EC 1.1.1.35). Catalysed by 3-hydroxyacyl-CoA dehydrogenase / enoyl-CoA hydratase / 3-hydroxybutyryl-CoA epimerase: K1T35_03595.
20. 3-Oxooctanoyl-CoA <=> Hexanoyl-CoA + Acetyl-CoA. Hexanoyl-CoA + Acetyl-CoA <=> CoA + 3-Oxooctanoyl-CoA (R04747, EC 2.3.1.16). Catalysed by acetyl-CoA acyltransferase: K1T35_06320, K1T35_19720, K1T35_36065, K1T35_37165.
21. Hexanoyl-CoA => trans-Hex-2-enoyl-CoA. Hexanoyl-CoA + FAD <=> trans-Hex-2-enoyl-CoA + FADH2 (R04751, EC 1.3.3.6, 1.3.8.7, 1.3.8.8). Catalysed by acyl-CoA oxidase: K1T35_45890; acyl-CoA dehydrogenase: K1T35_18710, K1T35_20240, K1T35_20405, K1T35_23775, K1T35_44650; long-chain-acyl-CoA dehydrogenase: K1T35_14055, K1T35_36085.
22. trans-Hex-2-enoyl-CoA <=> (S)-Hydroxyhexanoyl-CoA. (S)-Hydroxyhexanoyl-CoA <=> trans-Hex-2-enoyl-CoA + H2O (R04749, EC 4.2.1.17). Catalysed by enoyl-CoA hydratase: K1T35_40390, K1T35_43910; 3-hydroxyacyl-CoA dehydrogenase / enoyl-CoA hydratase / 3-hydroxybutyryl-CoA epimerase: K1T35_03595.
23. (S)-Hydroxyhexanoyl-CoA <=> 3-Oxohexanoyl-CoA. (S)-Hydroxyhexanoyl-CoA + NAD+ <=> 3-Oxohexanoyl-CoA + NADH + H+ (R04748, EC 1.1.1.35). Catalysed by 3-hydroxyacyl-CoA dehydrogenase / enoyl-CoA hydratase / 3-hydroxybutyryl-CoA epimerase: K1T35_03595.
24. 3-Oxohexanoyl-CoA <=> Butanoyl-CoA + Acetyl-CoA. Acetyl-CoA + Butanoyl-CoA <=> CoA + 3-Oxohexanoyl-CoA (R01177, EC 2.3.1.16, 2.3.1.9). Catalysed by acetyl-CoA C-acetyltransferase: K1T35_03590, K1T35_04845, K1T35_06360, K1T35_17825, K1T35_40620, K1T35_45755, K1T35_45880; acetyl-CoA acyltransferase: K1T35_06320, K1T35_19720, K1T35_36065, K1T35_37165.
25. Butanoyl-CoA <=> Crotonoyl-CoA. Butanoyl-CoA + FAD <=> FADH2 + Crotonoyl-CoA (R01175, EC 1.3.3.6, 1.3.8.7). Catalysed by acyl-CoA oxidase: K1T35_45890; acyl-CoA dehydrogenase: K1T35_18710, K1T35_20240, K1T35_20405, K1T35_23775, K1T35_44650.
26. Crotonoyl-CoA <=> (S)-3-Hydroxybutanoyl-CoA. (S)-3-Hydroxybutanoyl-CoA <=> Crotonoyl-CoA + H2O (R03026, EC 4.2.1.17). Catalysed by enoyl-CoA hydratase: K1T35_40390, K1T35_43910; 3-hydroxyacyl-CoA dehydrogenase / enoyl-CoA hydratase / 3-hydroxybutyryl-CoA epimerase: K1T35_03595.
27. (S)-3-Hydroxybutanoyl-CoA <=> Acetoacetyl-CoA. (S)-3-Hydroxybutanoyl-CoA + NAD+ <=> Acetoacetyl-CoA + NADH + H+ (R01975, EC 1.1.1.35). Catalysed by 3-hydroxyacyl-CoA dehydrogenase / enoyl-CoA hydratase / 3-hydroxybutyryl-CoA epimerase: K1T35_03595.
28. Acetoacetyl-CoA <=> Acetyl-CoA. 2 Acetyl-CoA <=> CoA + Acetoacetyl-CoA (R00238, EC 2.3.1.16, 2.3.1.9). Catalysed by acetyl-CoA C-acetyltransferase: K1T35_03590, K1T35_04845, K1T35_06360, K1T35_17825, K1T35_40620, K1T35_45755, K1T35_45880; acetyl-CoA acyltransferase: K1T35_06320, K1T35_19720, K1T35_36065, K1T35_37165.

Reaction sequence 2 (genes listed for only part of it):
1. Acetyl-CoA => Malonyl-CoA. ATP + Acetyl-CoA + HCO3- <=> ADP + Orthophosphate + Malonyl-CoA (R00742, EC 6.4.1.2). Catalysed by acetyl-CoA carboxylase, biotin carboxylase subunit: K1T35_13885, K1T35_18440, K1T35_37410; acetyl-CoA carboxylase biotin carboxyl carrier protein: K1T35_37395; acetyl-CoA/propionyl-CoA/long-chain acyl-CoA carboxylase, biotin carboxylase, biotin carboxyl carrier protein: K1T35_42190; acetyl-CoA/propionyl-CoA carboxylase carboxyl transferase subunit: K1T35_34840.
2. Malonyl-CoA => Malonyl-[acyl-carrier protein]. Malonyl-CoA + Acyl-carrier protein <=> CoA + Malonyl-[acyl-carrier protein] (R01626, EC 2.3.1.39). Catalysed by [acyl-carrier-protein] S-malonyltransferase: K1T35_31310.
3. From the substrate of step 1: Acetyl-CoA => Acetyl-[acyl-carrier protein]. Reaction R01624.
4. Acetyl-[acyl-carrier protein] + Malonyl-[acyl-carrier protein] => Acetoacetyl-[acp]. Acetyl-[acyl-carrier protein] + Malonyl-[acyl-carrier protein] <=> Acetoacetyl-[acp] + CO2 + Acyl-carrier protein (R04355, EC 2.3.1.179). Catalysed by 3-oxoacyl-[acyl-carrier-protein] synthase II: K1T35_31325.
Alternative to steps 3-4: Acetyl-CoA + Malonyl-[acyl-carrier protein] => Acetoacetyl-[acp]. Acetyl-CoA + Malonyl-[acyl-carrier protein] <=> Acetoacetyl-[acp] + CoA + CO2 (R10707, EC 2.3.1.180). Catalysed by 3-oxoacyl-[acyl-carrier-protein] synthase III: K1T35_31315, K1T35_42680.

Further reactions:
Acetoacetyl-[acp] => (3R)-3-Hydroxybutanoyl-[acyl-carrier protein]. (3R)-3-Hydroxybutanoyl-[acyl-carrier protein] + NADP+ <=> Acetoacetyl-[acp] + NADPH + H+ (R04533, EC 1.1.1.100). Catalysed by 3-oxoacyl-[acyl-carrier protein] reductase: K1T35_01365, K1T35_04110, K1T35_07970, K1T35_17065, fabG (K1T35_18150), K1T35_20585, K1T35_23160, fabG (K1T35_23430), fabG (K1T35_24955), K1T35_25465, K1T35_26810, K1T35_30845, K1T35_34955, K1T35_40795, K1T35_43695, K1T35_44045, K1T35_45875.
Butyryl-[acp] + Malonyl-[acyl-carrier protein] => 3-Oxohexanoyl-[acp]. Butyryl-[acp] + Malonyl-[acyl-carrier protein] <=> 3-Oxohexanoyl-[acp] + CO2 + Acyl-carrier protein (R04952, EC 2.3.1.179). Catalysed by 3-oxoacyl-[acyl-carrier-protein] synthase II: K1T35_31325.
3-Oxohexanoyl-[acp] => (3R)-3-Hydroxyhexanoyl-[acyl-carrier protein]. (3R)-3-Hydroxyhexanoyl-[acyl-carrier protein] + NADP+ <=> 3-Oxohexanoyl-[acp] + NADPH + H+ (R04953, EC 1.1.1.100). Catalysed by 3-oxoacyl-[acyl-carrier protein] reductase: K1T35_01365, K1T35_04110, K1T35_07970, K1T35_17065, fabG, K1T35_20585, K1T35_23160, K1T35_25465, K1T35_26810, K1T35_30845, K1T35_34955, K1T35_40795, K1T35_43695, K1T35_44045, K1T35_45875.
Hexanoyl-[acp] + Malonyl-[acyl-carrier protein] => 3-Oxooctanoyl-[acp]. Hexanoyl-[acp] + Malonyl-[acyl-carrier protein] <=> 3-Oxooctanoyl-[acp] + CO2 + Acyl-carrier protein (R04957, EC 2.3.1.179). Catalysed by 3-oxoacyl-[acyl-carrier-protein] synthase II: K1T35_31325.
3-Oxooctanoyl-[acp] => (3R)-3-Hydroxyoctanoyl-[acyl-carrier protein]. (3R)-3-Hydroxyoctanoyl-[acyl-carrier protein] + NADP+ <=> 3-Oxooctanoyl-[acp] + NADPH + H+ (R04536, EC 1.1.1.100). Catalysed by 3-oxoacyl-[acyl-carrier protein] reductase: K1T35_01365, K1T35_04110, K1T35_07970, K1T35_17065, fabG, K1T35_20585, K1T35_23160, K1T35_25465, K1T35_26810, K1T35_30845, K1T35_34955, K1T35_40795, K1T35_43695, K1T35_44045, K1T35_45875.
Octanoyl-[acp] + Malonyl-[acyl-carrier protein] => 3-Oxodecanoyl-[acp]. Octanoyl-[acp] + Malonyl-[acyl-carrier protein] <=> 3-Oxodecanoyl-[acp] + CO2 + Acyl-carrier protein (R04960, EC 2.3.1.179). Catalysed by 3-oxoacyl-[acyl-carrier-protein] synthase II: K1T35_31325.
3-Oxodecanoyl-[acp] => (3R)-3-Hydroxydecanoyl-[acyl-carrier protein]. (3R)-3-Hydroxydecanoyl-[acyl-carrier protein] + NADP+ <=> 3-Oxodecanoyl-[acp] + NADPH (R04534, EC 1.1.1.100). Catalysed by 3-oxoacyl-[acyl-carrier protein] reductase: K1T35_01365, K1T35_04110, K1T35_07970, K1T35_17065, fabG, K1T35_20585, K1T35_23160, K1T35_25465, K1T35_26810, K1T35_30845, K1T35_34955, K1T35_40795, K1T35_43695, K1T35_44045, K1T35_45875.
Decanoyl-[acp] + Malonyl-[acyl-carrier protein] => 3-Oxododecanoyl-[acp]. Decanoyl-[acp] + Malonyl-[acyl-carrier protein] <=> 3-Oxododecanoyl-[acp] + CO2 + Acyl-carrier protein (R04963, EC 2.3.1.179). Catalysed by 3-oxoacyl-[acyl-carrier-protein] synthase II: K1T35_31325.
3-Oxododecanoyl-[acp] => (3R)-3-Hydroxydodecanoyl-[acyl-carrier protein]. (3R)-3-Hydroxydodecanoyl-[acyl-carrier protein] + NADP+ <=> 3-Oxododecanoyl-[acp] + NADPH + H+ (R04964, EC 1.1.1.100). Catalysed by 3-oxoacyl-[acyl-carrier protein] reductase: K1T35_01365, K1T35_04110, K1T35_07970, K1T35_17065, fabG, K1T35_20585, K1T35_23160, K1T35_25465, K1T35_26810, K1T35_30845, K1T35_34955, K1T35_40795, K1T35_43695, K1T35_44045, K1T35_45875.
Dodecanoyl-[acyl-carrier protein] + Malonyl-[acyl-carrier protein] => 3-Oxotetradecanoyl-[acp]. Dodecanoyl-[acyl-carrier protein] + Malonyl-[acyl-carrier protein] <=> 3-Oxotetradecanoyl-[acp] + CO2 + Acyl-carrier protein (R04726, EC 2.3.1.179). Catalysed by 3-oxoacyl-[acyl-carrier-protein] synthase II: K1T35_31325.
3-Oxotetradecanoyl-[acp] => (3R)-3-Hydroxytetradecanoyl-[acyl-carrier protein]. (3R)-3-Hydroxytetradecanoyl-[acyl-carrier protein] + NADP+ <=> 3-Oxotetradecanoyl-[acp] + NADPH + H+ (R04566, EC 1.1.1.100). Catalysed by 3-oxoacyl-[acyl-carrier protein] reductase: K1T35_01365, K1T35_04110, K1T35_07970, K1T35_17065, fabG, K1T35_20585, K1T35_23160, K1T35_25465, K1T35_26810, K1T35_30845, K1T35_34955, K1T35_40795, K1T35_43695, K1T35_44045, K1T35_45875.
Tetradecanoyl-[acp] + Malonyl-[acyl-carrier protein] => 3-Oxohexadecanoyl-[acp]. Tetradecanoyl-[acp] + Malonyl-[acyl-carrier protein] <=> 3-Oxohexadecanoyl-[acp] + CO2 + Acyl-carrier protein (R04968, EC 2.3.1.179). Catalysed by 3-oxoacyl-[acyl-carrier-protein] synthase II: K1T35_31325.
3-Oxohexadecanoyl-[acp] => (3R)-3-Hydroxypalmitoyl-[acyl-carrier protein]. (3R)-3-Hydroxypalmitoyl-[acyl-carrier protein] + NADP+ <=> 3-Oxohexadecanoyl-[acp] + NADPH + H+ (R04543, EC 1.1.1.100). Catalysed by 3-oxoacyl-[acyl-carrier protein] reductase: K1T35_01365, K1T35_04110, K1T35_07970, K1T35_17065, fabG, K1T35_20585, K1T35_23160, K1T35_25465, K1T35_26810, K1T35_30845, K1T35_34955, K1T35_40795, K1T35_43695, K1T35_44045, K1T35_45875.
(6Z,9Z,12Z,15Z,18Z,21Z)-Tetracosahexaenoyl-CoA => (2E,6Z,9Z,12Z,15Z,18Z,21Z)-Tetracosaheptaenoyl-CoA. (6Z,9Z,12Z,15Z,18Z,21Z)-Tetracosahexaenoyl-CoA + Oxygen <=> (2E,6Z,9Z,12Z,15Z,18Z,21Z)-Tetracosaheptaenoyl-CoA + Hydrogen peroxide (R07934, EC 1.3.3.6). Catalysed by acyl-CoA oxidase: K1T35_45890.
(6Z,9Z,12Z,15Z,18Z)-Tetracosapentaenoyl-CoA => (2E,6Z,9Z,12Z,15Z,18Z)-Tetracosahexaenoyl-CoA. (6Z,9Z,12Z,15Z,18Z)-Tetracosapentaenoyl-CoA + Oxygen <=> (2E,6Z,9Z,12Z,15Z,18Z)-Tetracosahexaenoyl-CoA + Hydrogen peroxide (R07950, EC 1.3.3.6). Catalysed by acyl-CoA oxidase: K1T35_45890.
Hexadecanoic acid => Palmitoyl-CoA. ATP + Hexadecanoic acid + CoA <=> AMP + Palmitoyl-CoA + Diphosphate (R01280, EC 6.2.1.3). Catalysed by long-chain-fatty-acid---CoA ligase: K1T35_06380, K1T35_30475, K1T35_36100, K1T35_43385, K1T35_43610, K1T35_44370.
Hexadecanoyl-[acp] => 3-Oxostearoyl-[acp]. Hexadecanoyl-[acp] + Malonyl-[acyl-carrier protein] <=> 3-Oxostearoyl-[acp] + Acyl-carrier protein + CO2 (R07762, EC 2.3.1.179). Catalysed by 3-oxoacyl-[acyl-carrier-protein] synthase II: K1T35_31325.
3-Oxostearoyl-[acp] => (3R)-3-Hydroxyoctadecanoyl-[acyl-carrier protein]. 3-Oxostearoyl-[acp] + NADPH + H+ <=> (3R)-3-Hydroxyoctadecanoyl-[acyl-carrier protein] + NADP+ (R07763, EC 1.1.1.100). Catalysed by 3-oxoacyl-[acyl-carrier protein] reductase: K1T35_01365, K1T35_04110, K1T35_07970, K1T35_17065, fabG, K1T35_20585, K1T35_23160, K1T35_25465, K1T35_26810, K1T35_30845, K1T35_34955, K1T35_40795, K1T35_43695, K1T35_44045, K1T35_45875.
Links Stearoyl-CoA and Oleoyl-CoA. Stearoyl-CoA + 2 Ferrocytochrome b5 + Oxygen + 2 H+ <=> Oleoyl-CoA + 2 Ferricytochrome b5 + 2 H2O (R02222, EC 1.14.19.1). Catalysed by stearoyl-CoA desaturase (Delta-9 desaturase): K1T35_03155, K1T35_04570, K1T35_14200, K1T35_23365, K1T35_32205.

This pathway is Fatty acid metabolism - Pseudonocardia sp. DSM 110487.
KEGG pathway psds01212
Class: Pathway map

Modules complete in this genome:
beta-Oxidation, acyl-CoA synthesis (M00086)
Fatty acid biosynthesis, initiation (M00082)
beta-Oxidation (M00087)
